One subsystem of Bifidobacterium_12 (cgj-tang/MAMBO_MCMC_run), a genome-scale metabolic model of an organism or community that the file does not name: 3 reactions and 4 genes.
The model file names no subsystems; reactions are grouped by the subsystem or pathway that their identifiers have in BiGG, VMH, KEGG or MetaCyc, so a group may be only a fragment of its pathway.

reaction | equation | compartment | EC | gene rule | PMID
membrane alanyl aminopeptidase | H2O + Cys-Gly ⇌ Glycine + L-Cysteine | cytosol_0 | 3.4.11.1, 3.4.11.2, 3.4.11.23 | (kb|g.1371.peg.1472) or (kb|g.1371.peg.690) or (kb|g.1371.peg.1472) or (kb|g.1371.peg.1071) | -
gamma-L-Glutamyl-L-cysteine:glycine ligase (ADP-forming) | ATP + Glycine + gamma-Glutamylcysteine → ADP + Phosphate + GSH + H+ | cytosol_0 | 6.3.2.3 | kb|g.1371.peg.1005 | -
L-Glutamate:L-cysteine gamma-ligase (ADP-forming) | ATP + L-Glutamate + L-Cysteine → ADP + Phosphate + H+ + gamma-Glutamylcysteine | cytosol_0 | 6.3.2.2 | unknown gene | -

Subsystem: Glutathione metabolism